Model Exported from COBRA Toolbox (hongzhonglu/yeast_GEM_multi_omics_analysis): Fatty acid degradation
Organism: Saccharomyces cerevisiae S288C
8 reactions and 2 genes.

1. acetyl-CoA C-acetyltransferase
   2 acetyl-CoA ⇌ acetoacetyl-CoA + CoA  (cytoplasm)
   Genes: ERG10

2. acetyl-CoA C-acetyltransferase
   2 acetyl-CoA ⇌ acetoacetyl-CoA + CoA  (cytoplasm)
   Genes: ERG10

3. delta3,delta2-enoyl-CoA isomerase (cis-dec-3-enoyl-CoA)
   cis-dec-3-enoyl-CoA → 4 H+ + trans-dec-2-enoyl-CoA  (cytoplasm)
   Genes: ECI1
   Note: model.S(608,989) curated (PR #222)

4. delta3,delta2-enoyl-CoA isomerase (trans-2,cis-5-dodecadienoyl-CoA)
   trans-2,cis-5-dodecadienoyl-CoA → trans-3,cis-5-dodecadienoyl-CoA  (cytoplasm)
   Genes: ECI1

5. delta3,delta2-enoyl-CoA isomerase (trans-dodec-3-enoyl-CoA)
   trans-dodec-3-enoyl-CoA → 4 H+ + trans-dodec-2-enoyl-CoA  (cytoplasm)
   Genes: ECI1
   Note: model.S(608,991) curated (PR #222)

6. delta3,delta2-enoyl-CoA isomerase (cis-dodec-3-enoyl-CoA)
   cis-dodec-3-enoyl-CoA → 4 H+ + trans-dodec-2-enoyl-CoA  (cytoplasm)
   Genes: ECI1
   Note: model.S(608,992) curated (PR #222)

7. delta3,delta2-enoyl-CoA isomerase (trans-2,cis-5-tetradecadienoyl-CoA)
   trans-2,cis-5-tetradecadienoyl-CoA → trans-3,cis-5-tetradecadienoyl-CoA  (cytoplasm)
   Genes: ECI1

8. delta3,delta2-enoyl-CoA isomerase (trans-tetradec-3-enoyl-CoA)
   trans-tetradec-3-enoyl-CoA → 4 H+ + trans-tetradec-2-enoyl-CoA  (cytoplasm)
   Genes: ECI1
   Note: model.S(608,994) curated (PR #222)